Halomonas_RASTV3 (EnuhBlaise/Halomonas-elongata-Genome-Scale-Model): genome-scale metabolic model of an organism or community that the file does not name
File Halomonas_RASTV3.xml in the GitHub repository EnuhBlaise/Halomonas-elongata-Genome-Scale-Model.
Description: This model was built with CarveMe version 1.4.1

The model has 2301 reactions, 1534 metabolites and 1243 genes. Metabolites by compartment: cytosol 957, periplasm 310, extracellular space 261, mitochondrion 6.
The model file names no subsystems; reactions are grouped by the subsystem or pathway that their identifiers have in BiGG, VMH, KEGG or MetaCyc, so a group may be only a fragment of its pathway.

Subsystems (reactions, genes):
- Exchange and demand reactions: 258, 0
- Transport, Inner Membrane: 227, 177
- Glycerophospholipid metabolism: 175, 24
- Transport, Outer Membrane Porin: 175, 7
- Cofactor and Prosthetic Group Biosynthesis: 146, 143
- Cell Envelope Biosynthesis: 114, 51
- Transport: 111, 170
- Alternate Carbon Metabolism: 101, 93
- Nucleotide Salvage Pathway: 101, 64
- Membrane Lipid Metabolism: 57, 31
- Inorganic Ion Transport and Metabolism: 51, 56
- Transport, Outer Membrane: 45, 19
- Transport, extracellular: 44, 50
- Lipopolysaccharide Biosynthesis / Recycling: 39, 25
- Arginine and proline metabolism: 37, 42
- Oxidative Phosphorylation: 35, 58
- Murein Recycling: 31, 23
- PHAs Metabolism: 24, 2
- Valine, leucine, and isoleucine metabolism: 21, 23
- Aromatic Compounds Degradation, B Ketoadipate pathway: 20, 18
- Purine and Pyrimidine Biosynthesis: 20, 24
- Methionine Metabolism: 20, 17
- Tyrosine, Tryptophan, and Phenylalanine Metabolism: 19, 27
- Reactions with no subsystem: 17, 13
- Lysine metabolism: 16, 13
- Glycolysis / Gluconeogenesis: 16, 26
- Fatty acid synthesis: 15, 4
- Fatty Acid Metabolism: 15, 5
- Histidine metabolism: 14, 18
- Nitrogen metabolism: 13, 11
- Citric Acid Cycle: 13, 20
- Cysteine Metabolism: 13, 20
- Folate Metabolism: 13, 22
- Threonine and Lysine Metabolism: 13, 15
- Carbohydrates and related molecules: 12, 9
- Pentose phosphate pathway: 11, 15
- Murein Biosynthesis: 11, 9
- Glycine and Serine Metabolism: 10, 17
- Membrane Metabolism: 9, 1
- 4 hydroxyphenylacetate catabolism: 8, 9
- Pyruvate metabolism: 8, 12
- Alanine and Aspartate Metabolism: 8, 13
- Lipids: 7, 6
- Glycine, serine and threonine metabolism: 7, 6
- Valine, leucine and isoleucine degradation: 7, 5
- Anaplerotic Reactions: 7, 9
- Butanoate metabolism: 6, 5
- Glutamate metabolism: 6, 11
- Tyrosine metabolism: 5, 5
- Propanoate metabolism: 4, 6
- Methylglyoxal Metabolism: 4, 9
- Aromatic Compound degradation: 4, 2
- Amino acids and related molecules: 4, 3
- NAD Metabolism: 4, 2
- Glycolysis: 3, 3
- Aromatic Acid Breakdown: 3, 5
- Fatty Acid Degradation: 3, 4
- Vitamins and Cofactor Biosynthesis: 3, 3
- TCA cycle: 3, 4
- Amino Acid Metabolism: 3, 4
- Glycerolipid metabolism: 3, 8
- Sulfur metabolism: 3, 5
- ATP-driven transport: 3, 12
- Nucleotides: 3, 3
- Folate biosynthesis: 3, 3
- Fatty acid activation: 3, 2
- Energy Metabolism: 3, 2
- Phosphate and sulfur: 3, 1
- Central Metabolism: 3, 9
- Glyoxylate Metabolism: 3, 3
- Glyoxylate and dicarboxylate metabolism: 3, 8
- Glycine, serine, alanine, and threonine metabolism: 3, 2
- Pentose and glucuronate interconversions: 3, 2
- Redox Metabolism: 2, 5
- Alternate Carbon and Nitrogen source, Amines and Polyamines Metabolism: 2, 3
- Other Amino Acid Metabolism: 2, 1
- Transport, ABC system: 2, 11
- cyanophycin metabolism: 2, 2
- Pyrimidine catabolism: 2, 1
- Riboflavin metabolism: 2, 4
- Membrane bioenergetics: 2, 2
- Galactose metabolism: 2, 0
- Starch and sucrose metabolism: 2, 1
- Fructose and mannose metabolism: 2, 1
- Oxidoreduction of electron transfer metabolites: 2, 2
- Biomass and maintenance functions: 2, 3
- Gluconeogenesis: 2, 2
- Benzoate degradation: 1, 2
- Urea cycle and metabolism of amino groups: 1, 2
- Aminosugars metabolism: 1, 0
- Alternate Carbon, Butanediol Metabolism: 1, 1
- Purine metabolism (De novo): 1, 1
- IMP Biosynthesis: 1, 2
- Purine metabolism: 1, 2
- Other function: 1, 1
- Putative Transporters: 1, 1
- Pyrimidine metabolism: 1, 1
- Tetrahydrobiopterin: 1, 1
- Methane metabolism: 1, 5
- Iron uptake and metabolism: 1, 1
- One carbon pool by folate: 1, 1
- Glutathione metabolism: 1, 2
- Terpenoid backbone biosynthesis: 1, 2
- Fatty acid elongation: 1, 2
- Channel-type facilitator: 1, 6
- Anaplerotic Pathway: 1, 1
- Nucleotide Metabolism: 1, 1
- Polyprenyl Metabolism: 1, 1
- 1 2 Propanediol Catabolism: 1, 1
- Inositol Metabolism: 1, 1
- Wood Ljungadhl Pathway: 1, 2
- Nicotinate and nicotinamide metabolism: 1, 1
- Other: 1, 0
- Nitrite metabolism: 1, 1
- ORN transport: 1, 5
- Photorespiration/Glyoxylate Degredation: 1, 1
- Homogentisate Pathway: 1, 1
- Respiration: 1, 1
- Vitamin B6 metabolism: 1, 2
- Pyridoxine Metabolism: 1, 1
- Raffinose Metabolism: 1, 1
- Alternate Carbon source: 1, 1
- Secondary transporters: 1, 1
- SUCC transport: 1, 1
- Cofactor and Prosthetic Group Metabolism: 1, 4
- Thiamine metabolism: 1, 2
- Tryptophan metabolism: 1, 4
- Aminosugar metabolism: 1, 0
- UREA CYCLE: 1, 7
- Nucleotides and nucleic acids: 1, 4
- PHB byosynthesis: 1, 1
- Cholesterol metabolism: 1, 1

Biomass reaction Biomass reaction: 0.000215957 10-Formyltetrahydrofolate + 0.497466 L-Alanine + 0.000215957 S-Adenosyl-L-methionine + 0.286451 L-Arginine + 0.233442 L-Asparagine + 0.233442 L-Aspartate + 52.4155 ATP + 0.00504062 Calcium + 0.00504062 Chloride + 0.000557809 Coenzyme A + 9.68419e-05 Co2+ + 0.129292 CTP + 0.000686609 Cu2+ + 0.0886878 L-Cysteine + 0.0253397 DATP + 0.0261638 DCTP + 0.0261638 DGTP + 0.0253397 DTTP + 0.000215957 Flavin adenine dinucleotide oxidized + 0.00650293 Fe2+ + 0.00756142 Fe3+ + 0.254849 L-Glutamine + 0.254849 L-Glutamate + 0.59329 Glycine + 0.208303 GTP + 47.0666 H2O + 0.0917461 L-Histidine + 0.281354 L-Isoleucine + 0.189029 Potassium + 0.436303 L-Leucine + 0.332324 L-Lysine + 0.148832 L-Methionine + 0.00840103 Magnesium + 0.000215957 5,10-Methylenetetrahydrofolate + 0.000669178 Mn2+ + 9.68419e-05 Menaquinol 8 + 0.00177318 Nicotinamide adenine dinucleotide + 0.000432883 Nicotinamide adenine dinucleotide phosphate + 0.179414 L-Phenylalanine + 0.214074 L-Proline + 0.000215957 Pyridoxal 5'-phosphate + 0.000215957 Riboflavin + 0.208977 L-Serine + 0.004201 Sulfate + 0.000215957 5,6,7,8-Tetrahydrofolate + 0.000215957 Thiamine diphosphate + 0.245675 L-Threonine + 0.0550478 L-Tryptophan + 0.133541 L-Tyrosine + 0.0968419 Undecaprenyl-diphospho-N-acetylmuramoyl-(N-acetylglucosamine)-L-ala-D-glu-meso-2,6-diaminopimeloyl-D-ala-D-ala + 0.139553 UTP + 0.409798 L-Valine + 0.000330231 Zinc => 52.2462 ADP + 52.2462 H+ + 52.242 Phosphate + 0.749462 Diphosphate